One subsystem of SRR9206471.asm1 (Gibbons-Lab/2021_microbiome_course_data), a genome-scale metabolic model of an organism or community that the file does not name: 5 reactions and 3 genes.
The model file names no subsystems; reactions are grouped by the subsystem or pathway that their identifiers have in BiGG, VMH, KEGG or MetaCyc, so a group may be only a fragment of its pathway.

1. Hydroxymethylpyrimidine kinase (CTP)
   4-Amino-5-hydroxymethyl-2-methylpyrimidine + CTP → 4-Amino-2-methyl-5-phosphomethylpyrimidine + CDP + H+  (cytosol)
   Genes: k141_52_2

2. Hydroxymethylpyrimidine kinase (UTP)
   4-Amino-5-hydroxymethyl-2-methylpyrimidine + UTP → 4-Amino-2-methyl-5-phosphomethylpyrimidine + H+ + UDP  (cytosol)
   Genes: k141_52_2

3. Hydroxymethylpyrimidine kinase (GTP)
   4-Amino-5-hydroxymethyl-2-methylpyrimidine + GTP → 4-Amino-2-methyl-5-phosphomethylpyrimidine + GDP + H+  (cytosol)
   Genes: k141_52_2

4. 5,10-methylenetetrahydrofolate reductase (FADH2), EC 1.7.99.5
   Flavin adenine dinucleotide reduced + H+ + 5,10-Methylenetetrahydrofolate → 5-Methyltetrahydrofolate + Flavin adenine dinucleotide oxidized  (cytosol)
   Genes: k141_155_72

5. Phosphopantothenate-cysteine ligase, EC 6.3.2.5
   D-4'-Phosphopantothenate + CTP + L-Cysteine → N-((R)-4-Phosphopantothenoyl)-L-cysteine + CDP + H+ + Phosphate  (cytosol)
   Genes: k141_110_31

Genes: k141_52_2, k141_155_72, k141_110_31

Subsystem: Vitamins and Cofactor Biosynthesis